A KEGG organism pathway
Organism: Caprimulgus europaeus (Eurasian nightjar)
Projected from a reference pathway through KEGG orthologs, so not all of it need apply to this organism.
Only part of this genome's gene assignments is listed here.

## Reaction sequence 1 (genes listed for only part of it)
1. Oxaloacetate + Acetyl-CoA => Citrate. Reaction R00351.
2. Citrate => Isocitrate. Citrate <=> cis-Aconitate + H2O (R01325, EC 4.2.1.3). Catalysed by aconitate hydratase: ACO2 (306718587), ACO1 (306731373). Then: Isocitrate <=> cis-Aconitate + H2O (R01900, EC 4.2.1.3). Catalysed by aconitate hydratase: ACO2, ACO1. Alternatively: Citrate <=> Isocitrate (R01324, EC 4.2.1.3). Catalysed by aconitate hydratase: ACO2, ACO1.
3. Isocitrate => 2-Oxoglutarate. Isocitrate + NADP+ <=> Oxalosuccinate + NADPH + H+ (R01899, EC 1.1.1.42). Catalysed by isocitrate dehydrogenase: IDH2 (306720180), IDH1 (306722978). Then: Oxalosuccinate <=> 2-Oxoglutarate + CO2 (R00268, EC 1.1.1.42). Catalysed by isocitrate dehydrogenase: IDH2, IDH1. Alternatively: Isocitrate + NADP+ <=> 2-Oxoglutarate + CO2 + NADPH + H+ (R00267, EC 1.1.1.42). Catalysed by isocitrate dehydrogenase: IDH2, IDH1. Alternatively: Isocitrate + NAD+ <=> 2-Oxoglutarate + CO2 + NADH + H+ (R00709, EC 1.1.1.41). Catalysed by isocitrate dehydrogenase (NAD+): IDH3B (306717304), IDH3A (306719319).

## Further reactions
* N-Acetylornithine => L-Ornithine. N-Acetylornithine + H2O <=> Acetate + L-Ornithine (R00669, EC 3.5.1.14). Catalysed by aminoacylase: LOC306723937 (306723937).
* Links 2-Oxoglutarate + L-Phenylalanine and L-Glutamate + Phenylpyruvate. L-Phenylalanine + 2-Oxoglutarate <=> Phenylpyruvate + L-Glutamate (R00694, EC 2.6.1.1). Catalysed by aspartate aminotransferase, mitochondrial: LOC306724658 (306724658).
* Links 2-Oxoglutarate + L-Tyrosine and L-Glutamate + 3-(4-Hydroxyphenyl)pyruvate. L-Tyrosine + 2-Oxoglutarate <=> 3-(4-Hydroxyphenyl)pyruvate + L-Glutamate (R00734, EC 2.6.1.1). Catalysed by aspartate aminotransferase, mitochondrial: LOC306724658.
* 2-Oxoglutarate => Succinyl-CoA. 2-Oxoglutarate + CoA + NAD+ <=> Succinyl-CoA + CO2 + NADH + H+ (R08549, EC 1.2.1.105). Catalysed by 2-oxoglutarate dehydrogenase E1 component: OGDHL (306720244), OGDH (306729875); dihydrolipoyl dehydrogenase: DLD (306718506); 2-oxoglutarate dehydrogenase E2 component (dihydrolipoamide succinyltransferase): DLST (306722557).
* 2-Oxoadipate => Glutaryl-CoA. 2-Oxoadipate + CoA + NAD+ <=> Glutaryl-CoA + CO2 + NADH + H+ (R01933, EC 1.2.1.-). Catalysed by dihydrolipoyl dehydrogenase: DLD; 2-oxoglutarate dehydrogenase E2 component (dihydrolipoamide succinyltransferase): DLST.
* 2-Oxoadipate <=> L-2-Aminoadipate. L-2-Aminoadipate + 2-Oxoglutarate <=> 2-Oxoadipate + L-Glutamate (R01939, EC 2.6.1.39). Catalysed by kynurenine/2-aminoadipate aminotransferase: AADAT (306718108).
* Pyruvate => Acetyl-CoA. Pyruvate + CoA + NAD+ <=> Acetyl-CoA + CO2 + NADH + H+ (R00209, EC 1.2.1.104). Catalysed by pyruvate dehydrogenase E1 component subunit beta: PDHB (306723908); dihydrolipoyl dehydrogenase: DLD.
* 3-Methyl-2-oxobutanoic acid => 2-Methylpropanoyl-CoA. 3-Methyl-2-oxobutanoic acid + CoA + NAD+ <=> 2-Methylpropanoyl-CoA + CO2 + NADH + H+ (R01210, EC 1.2.1.25). Catalysed by 2-oxoisovalerate dehydrogenase E1 component subunit alpha: BCKDHA (306732002); dihydrolipoyl dehydrogenase: DLD.
* 2-Oxobutanoate <=> (S)-2-Aminobutanoate. L-Alanine + 2-Oxobutanoate <=> Pyruvate + (S)-2-Aminobutanoate (R10992, EC 2.6.1.44). Catalysed by alanine-glyoxylate transaminase / (R)-3-amino-2-methylpropionate-pyruvate transaminase: AGXT2 (306731404).
* (S)-3-Methyl-2-oxopentanoic acid => (S)-2-Methylbutanoyl-CoA. (S)-3-Methyl-2-oxopentanoic acid + CoA + NAD+ <=> (S)-2-Methylbutanoyl-CoA + CO2 + NADH + H+ (R03171, EC 1.2.1.25). Catalysed by 2-oxoisovalerate dehydrogenase E1 component subunit alpha: BCKDHA; dihydrolipoyl dehydrogenase: DLD.
* Oxaloacetate <=> L-Aspartate. L-Aspartate + 2-Oxoglutarate <=> Oxaloacetate + L-Glutamate (R00355, EC 2.6.1.1). Catalysed by aspartate aminotransferase, mitochondrial: LOC306724658.
* 4-Methyl-2-oxopentanoate => 3-Methylbutanoyl-CoA. 4-Methyl-2-oxopentanoate + CoA + NAD+ <=> 3-Methylbutanoyl-CoA + CO2 + NADH + H+ (R01651, EC 1.2.1.25). Catalysed by 2-oxoisovalerate dehydrogenase E1 component subunit alpha: BCKDHA; dihydrolipoyl dehydrogenase: DLD.
* L-Alanine <=> Pyruvate. L-Alanine + Glyoxylate <=> Pyruvate + Glycine (R00369, EC 2.6.1.44). Catalysed by alanine-glyoxylate transaminase / (R)-3-amino-2-methylpropionate-pyruvate transaminase: AGXT2; alanine-glyoxylate transaminase / serine-glyoxylate transaminase / serine-pyruvate transaminase: AGXT (306721778).

This pathway is 2-Oxocarboxylic acid metabolism - Caprimulgus europaeus (Eurasian nightjar).
KEGG pathway ceur01210
Class: Pathway map

2-Oxocarboxylic acids, also called 2-oxo acids and alpha-keto acids, are the most elementary set of metabolites that includes pyruvate (2-oxopropanoate), 2-oxobutanoate, oxaloacetate (2-oxosuccinate) and 2-oxoglutarate. This diagram illustrates the architecture of chain extension and modification reaction modules for 2-oxocarboxylic acids. The chain extension module RM001 is a tricarboxylic pathway where acetyl-CoA derived carbon is used to extend the chain length by one. The chain modification modules RM002 (including RM032) and RM033, together with a reductive amination step (RC00006 or RC00036), generate basic and branched-chain amino acids, respectively. The modification module RM030 is used in the biosynthesis of glucosinolates, a class of plant secondary metabolites, for conversion to oxime followed by addition of thio-glucose moiety. Furthermore, the chain extension from 2-oxoadipate to 2-oxosuberate is followed by coenzyme B biosynthesis in methonogenic archaea.

## Modules complete in this genome
* Citrate cycle, first carbon oxidation, oxaloacetate => 2-oxoglutarate (M00010)
* Citrate cycle, second carbon oxidation, 2-oxoglutarate => oxaloacetate (M00011)
